A KEGG organism pathway
Organism: Penicillium digitatum (Eukaryotes > Fungi > Ascomycetes > Eurotiomycetes)
The steps and any description are KEGG's general ones. This genome's genes are matched to them by orthology.

## Reaction sequence 1
1. Sulfate => Adenylyl sulfate. ATP + Sulfate <=> Diphosphate + Adenylyl sulfate (R00529, EC 2.7.7.4). Catalysed by sulfate adenylyltransferase: PDIP_00760.
2. Adenylyl sulfate => 3'-Phosphoadenylyl sulfate. ATP + Adenylyl sulfate <=> ADP + 3'-Phosphoadenylyl sulfate (R00509, EC 2.7.1.25). Catalysed by adenylylsulfate kinase: PDIP_30960.
3. 3'-Phosphoadenylyl sulfate => Sulfite. Thioredoxin + 3'-Phosphoadenylyl sulfate <=> Thioredoxin disulfide + Sulfite + Adenosine 3',5'-bisphosphate (R02021, EC 1.8.4.8). Catalysed by phosphoadenosine phosphosulfate reductase: PDIP_09040.
4. Sulfite => Hydrogen sulfide. Hydrogen sulfide + 3 NADP+ + 3 H2O <=> Sulfite + 3 NADPH + 3 H+ (R00858, EC 1.8.1.2). Catalysed by sulfite reductase (NADPH) flavoprotein alpha-component: PDIP_35930; sulfite reductase (NADPH) hemoprotein beta-component: PDIP_81310.

## Further reactions
- Hydrogen sulfide => L-Cysteine. O-Acetyl-L-serine + Hydrogen sulfide <=> L-Cysteine + Acetate (R00897, EC 2.5.1.47). Catalysed by cysteine synthase: PDIP_03920, PDIP_48090; O-acetylhomoserine/O-acetylserine sulfhydrylase: PDIP_34750.

The pathway described above: Sulfur cycle - Penicillium digitatum
KEGG pathway pdp01320
Class: Pathway map

Sulfur is one of the six most common chemical elements CHNOPS that constitute living organisms. This map shows a biogeochemical cycle of sulfur compounds and how different microorganisms are responsible for chemical transformations under different environments including atmospheric, hydrospheric and lithospheric environments. Details of chemical reactions and responsible enzymes are shown in map00920 for Sulfur metabolism. Here chemical transformations are represented by KEGG modules, including sulfur reduction from elemental sulfur to hydrogen sulfide by sulfur-reducing bacteria and archaea, sulfide oxidation from hydrogen sulfide to elemental sulfur by sulfur-oxidizing phototrophs, sulfur oxidataion from thiosulfate to sulfate by sulfur-oxidizing chemotrophs, dissimilatory sulfate reduction by sulfate-reducing bacteria and archaea, and assimilatory sulfate reduction by both prokaryotes and eukaryotes excluding animals.

## Modules complete in this genome
- Assimilatory sulfate reduction, sulfate => H2S (M00176)
